lactate biosynthesis (archaea) in an organism or community that the file does not name
Subsystem of 378_genome (pavan-kumar-s/community_modelling), a genome-scale metabolic model of an organism or community that the file does not name. It holds 3 reactions and 2 genes.

1. Pyruvaldehyde:NAD+ oxidoreductase, EC 1.2.1.22
   H2O + NAD + 2-Oxopropanal => Pyruvate + 2 H+ + NADH  (cytosol)
   Genes: NODE_1_2214912_2216345
   KEGG R00203; MetaNetX MNXR106430

2. L-Fuculose-1-phosphate lactaldehyde-lyase, EC 4.1.2.17
   L-Fuculose1-phosphate <=> Glycerone-phosphate + L-Lactaldehyde  (cytosol)
   Genes: NODE_1_1748049_1746835
   KEGG R02262; MetaNetX MNXR99470

3. (S)-lactaldehyde:NAD+ oxidoreductase, EC 1.2.1.21
   H2O + NAD + L-Lactaldehyde => 2 H+ + NADH + L-Lactate  (cytosol)
   Genes: NODE_1_2214912_2216345
   KEGG R01446; MetaNetX MNXR101018

Genes: NODE_1_2214912_2216345, NODE_1_1748049_1746835